A KEGG organism pathway
Organism: Candidatus Thioglobus sp. NP1 (Prokaryotes > Bacteria > other Gammaproteobacteria > Thioglobus)
The steps and any description are KEGG's general ones. This genome's genes are matched to them by orthology.

[Reaction sequence 1 (genes listed for only part of it)]
1. Sulfate => Adenylyl sulfate. ATP + Sulfate <=> Diphosphate + Adenylyl sulfate (R00529, EC 2.7.7.4). Catalysed by sulfate adenylyltransferase: sat (CRN91_00260).
2. Adenylyl sulfate => Sulfite. AMP + Sulfite + FAD <=> Adenylyl sulfate + FADH2 (R08553, EC 1.8.99.2). Catalysed by adenylylsulfate reductase, subunit A: aprA (CRN91_00275); adenylylsulfate reductase, subunit B: aprB (CRN91_00270).
3. Sulfite => Protein-trisulfide. Reaction R00861. No gene is listed for this step.
4. Protein-trisulfide => Hydrogen sulfide. Reaction R13227. No gene is listed for this step.

[Further reactions]
  Adenylyl sulfate => 3'-Phosphoadenylyl sulfate. ATP + Adenylyl sulfate <=> ADP + 3'-Phosphoadenylyl sulfate (R00509, EC 2.7.1.25). Catalysed by adenylylsulfate kinase: cysC (CRN91_03965).

The pathway described above: Sulfur cycle - Candidatus Thioglobus sp. NP1
KEGG pathway thin01320
Class: Pathway map
